One subsystem of yeast801 (daiki-ida/FastKnock), a genome-scale metabolic model of Saccharomyces cerevisiae S288C: 16 reactions and 14 genes.

1. aspartate kinase, EC 2.7.2.4
   ATP + L-aspartate → 4-phospho-L-aspartate + ADP  (cytoplasm)
   Genes: HOM3 [YER052C]
   Evidence: PMID 9315655
   KEGG R00480

2. aspartate-semialdehyde dehydrogenase, EC 1.2.1.11
   4-phospho-L-aspartate + H+ + NADPH → L-aspartate 4-semialdehyde + NADP(+) + phosphate  (cytoplasm)
   Genes: HOM2 [YDR158W]
   Evidence: PMID 2570346
   KEGG R02291

3. homoserine dehydrogenase (NADH), EC 1.1.1.3
   H+ + L-aspartate 4-semialdehyde + NADH → L-homoserine + NAD  (cytoplasm)
   Genes: HOM6 [YJR139C]
   Evidence: PMID 8500624, 11341914
   KEGG R01775

4. homoserine dehydrogenase (NADP), EC 1.1.1.3
   H+ + L-aspartate 4-semialdehyde + NADPH → L-homoserine + NADP(+)  (cytoplasm)
   Genes: HOM6 [YJR139C]
   Evidence: PMID 8500624
   KEGG R01775

5. homocitrate synthase, EC 2.3.3.14
   2-oxoglutarate + acetyl-CoA + H2O → CoA + H+ + homocitrate  (nucleus)
   Genes: LYS21 [YDL131W] or LYS20 [YDL182W]
   KEGG R00271

6. homocitrate synthase, EC 2.3.3.14
   2-oxoglutarate + acetyl-CoA + H2O → CoA + H+ + homocitrate  (mitochondrion)
   Genes: LYS21 [YDL131W] or LYS20 [YDL182W]

7. 2-methylcitrate dehydratase, EC 4.2.1.36
   homocitrate ⇌ but-1-ene-1,2,4-tricarboxylic acid + H2O  (mitochondrion)
   Genes: LYS4 [YDR234W]
   Evidence: PMID 5908136
   KEGG R03444

8. homoacontinate hydratase, EC 4.2.1.36
   but-1-ene-1,2,4-tricarboxylic acid + H2O ⇌ homoisocitrate  (mitochondrion)
   Genes: LYS4 [YDR234W]
   Evidence: PMID 2507177
   KEGG R04371

9. homoisocitrate dehydrogenase, EC 1.1.1.87
   homoisocitrate + NAD → 2-oxoadipic acid + CO2 + H+ + NADH  (mitochondrion)
   Genes: LYS12 [YIL094C]
   Evidence: PMID 10714900

10. 2-aminoadipate transaminase, EC 2.6.1.39, 2.6.1.57, 2.6.1.7
   2-oxoadipic acid + L-glutamate ⇌ 2-oxoglutarate + L-2-aminoadipate  (cytoplasm)
   Genes: YER152C or ARO8 [YGL202W] or BNA3 [YJL060W]
   Evidence: PMID 10714900, 19342587
   KEGG R01939

11. phenylalanine transaminase, EC 2.6.1.39, 2.6.1.57
   2-oxoglutarate + L-phenylalanine ⇌ keto-phenylpyruvate + L-glutamate  (cytoplasm)
   Genes: ARO8 [YGL202W]
   Evidence: PMID 9491082, 9491083
   KEGG R00694

12. saccharopine dehydrogenase (NADP, L-glutamate forming), EC 1.5.1.10
   H+ + L-allysine + L-glutamate + NADPH → H2O + L-saccharopine + NADP(+)  (cytoplasm)
   Genes: LYS9 [YNR050C]
   Evidence: PMID 3123231
   KEGG R02315

13. saccharopine dehydrogenase (NAD, L-lysine forming), EC 1.5.1.7
   H2O + L-saccharopine + NAD → 2-oxoglutarate + H+ + L-lysine + NADH  (cytoplasm)
   Genes: LYS1 [YIR034C]
   Evidence: PMID 3928261
   KEGG R00715

14. tryptophan transaminase, EC 2.6.1.39, 2.6.1.57
   2-oxoglutarate + L-tryptophan → indole-3-pyruvate + L-glutamate  (cytoplasm)
   Genes: ARO8 [YGL202W]
   Evidence: PMID 9491082, 9491083
   KEGG R00684

15. tyrosine transaminase, EC 2.6.1.39, 2.6.1.57
   3-(4-hydroxyphenyl)pyruvate + L-glutamate ⇌ 2-oxoglutarate + L-tyrosine  (cytoplasm)
   Genes: ARO8 [YGL202W]
   Evidence: PMID 9491082, 9491083
   KEGG R00734

16. L-aminoadipate-semialdehyde dehydrogenase (NADPH), EC 1.2.1.31, 1.2.1.95, 2.7.8.7
   ATP + H+ + L-2-aminoadipate + NADPH → AMP + diphosphate + L-allysine + NADP(+)  (cytoplasm)
   Genes: LYS2 [YBR115C] and LYS5 [YGL154C]
   Evidence: PMID 3928261

Genes: YER152C, ARO8, BNA3, LYS4, HOM3, HOM2, LYS21, LYS20, LYS12, HOM6, LYS2, LYS5, LYS1, LYS9

Subsystem: Lysine biosynthesis